Steroid degradation - Chryseobacterium sp. IHB B 17019
KEGG pathway cih00984
Organism: Chryseobacterium sp. IHB B 17019 (Prokaryotes > Bacteria > Bacteroidota > Chryseobacterium)
Genes are placed on KEGG's reference pathway by orthology. The organism may not use every step.
Class: Metabolism > Xenobiotics biodegradation and metabolism

## Reactions
Cholesterol => Cholest-4-en-3-one. Cholesterol + Oxygen <=> Cholest-4-en-3-one + Hydrogen peroxide (R01459, EC 1.1.3.6). Catalysed by cholesterol oxidase: ATE47_00780.
3-[(3aS,4S,5R,7aS)-5-Hydroxy-7a-methyl-1-oxooctahydro-1H-inden-4-yl]-3-oxopropanoyl-CoA => Acetyl-CoA + (3aS,4S,5R,7aS)-5-Hydroxy-7a-methyl-1-oxooctahydro-1H-indene-4-carboxyl-CoA. 3-[(3aS,4S,5R,7aS)-5-Hydroxy-7a-methyl-1-oxooctahydro-1H-inden-4-yl]-3-oxopropanoyl-CoA + CoA <=> (3aS,4S,5R,7aS)-5-Hydroxy-7a-methyl-1-oxooctahydro-1H-indene-4-carboxyl-CoA + Acetyl-CoA (R13479, EC 2.3.1.16). Catalysed by acetyl-CoA acyltransferase: ATE47_06785.
9-Carboxy-6-methyl-3,7-dioxononanoyl-CoA => Acetyl-CoA + 7-Carboxy-4-methyl-5-oxoheptanoyl-CoA. 9-Carboxy-6-methyl-3,7-dioxononanoyl-CoA + CoA <=> 7-Carboxy-4-methyl-5-oxoheptanoyl-CoA + Acetyl-CoA (R13483, EC 2.3.1.16). Catalysed by acetyl-CoA acyltransferase: ATE47_06785.
3,24-Dioxocholest-4-en-26-oyl-CoA => Propanoyl-CoA + 3-Oxochol-4-en-24-oyl-CoA. 3,24-Dioxocholest-4-en-26-oyl-CoA + CoA <=> 3-Oxochol-4-en-24-oyl-CoA + Propanoyl-CoA (R13467, EC 2.3.1.16). Catalysed by acetyl-CoA acyltransferase: ATE47_06785.
3,22-Dioxochol-4-en-24-oyl-CoA => Acetyl-CoA + 3-Oxopregnene-20-carboxyl-CoA. 3,22-Dioxochol-4-en-24-oyl-CoA + CoA <=> 3-Oxopregnene-20-carboxyl-CoA + Acetyl-CoA (R13471, EC 2.3.1.16). Catalysed by acetyl-CoA acyltransferase: ATE47_06785.
